One subsystem of AGORA2 Escherichia coli TW10246, a genome-scale metabolic model of Escherichia coli TW10246, version 2.01: 27 reactions and 17 genes.

1. oxidoreductase, EC 1.14.13.-
   2-Octaprenyl-3-methyl-6-methoxy-1,4-benzoquinone + NADPH + O2 -> H2O + NADP+ + 2-Octaprenyl-3-methyl-5-hydroxy-6-methoxy-1,4-benzoquinone  (cytosol)
   Genes: 1005517.3.2346_16.peg
   MetaNetX MNXR60025

2. 3-demethylubiquinone-9 3-o-methyltransferase, EC 2.1.1.64
   S-Adenosyl-L-methionine + 2-Octaprenyl-3-methyl-5-hydroxy-6-methoxy-1,4-benzoquinone <-> S-Adenosyl-L-homocysteine + Ubiquinone-8  (cytosol)
   Genes: 1005517.3.3392_11.peg or 1005517.3.3392_11.peg
   MetaNetX MNXR85363

3. S-adenosylmethione,2-demthylmenaquinone methyltransferase (menaquinone 7)
   S-Adenosyl-L-homocysteine + Menaquinol 7 + NADP+ -> 2-Demethylmenaquinone 7 + S-Adenosyl-L-methionine + NADPH  (cytosol)
   MetaNetX MNXR93929

4. 1,4-dihydroxy-2-naphthoate polyprenyltransferase, EC 2.5.1.74
   2-Demethylmenaquinone 7 + CO2 + NADH + Diphosphate -> 1,4-Dihydroxy-2-naphthoate + all-trans-Heptaprenyl diphosphate + NAD+  (cytosol)
   MetaNetX MNXR79883

5. 1,4-dihydroxy-2-naphthoate octaprenyltransferase
   1,4-Dihydroxy-2-naphthoate + all-trans-Octaprenyl diphosphate -> 2-Demethylmenaquinone 8 + CO2 + H+ + Diphosphate  (cytosol)
   Genes: 1005517.3.5314.peg

6. S-adenosylmethione:2-demthylmenaquinone methyltransferase (menaquinone 8)
   2-Demethylmenaquinone 8 + S-Adenosyl-L-methionine <-> S-Adenosyl-L-homocysteine + H+ + Menaquinone 8  (cytosol)
   Genes: 1005517.3.44.peg
   MetaNetX MNXR68360

7. 1,4-dihydroxy-2-naphthoate octaprenyltransferase, EC 2.5.1.74
   1,4-Dihydroxy-2-naphthoate + H+ + all-trans-Octaprenyl diphosphate -> 2-Demethylmenaquinol 8 + CO2 + Diphosphate  (cytosol)
   MetaNetX MNXR55224

8. S-adenosylmethione:2-demthylmenaquinole methyltransferase (menaquinone 8), EC 2.1.1.163
   2-Demethylmenaquinol 8 + S-Adenosyl-L-methionine -> S-Adenosyl-L-homocysteine + H+ + Menaquinol 8  (cytosol)
   MetaNetX MNXR710

9. 3-Dimethylubiquinonol 3-methyltransferase, EC 2.1.1.64
   2-Octaprenyl-3-methyl-5-hydroxy-6-methoxy-1,4-benzoquinol + S-Adenosyl-L-methionine -> S-Adenosyl-L-homocysteine + H+ + Ubiquinol-8  (cytosol)
   MetaNetX MNXR1632

10. 2-octaprenyl-6-hydroxyphenol methylase, EC 2.1.1.222, 2.1.1.64
   2-Octaprenyl-6-hydroxyphenol + S-Adenosyl-L-methionine -> 2-Octaprenyl-6-methoxyphenol + S-Adenosyl-L-homocysteine + H+  (cytosol)
   Genes: 1005517.3.3392_11.peg or 1005517.3.3392_11.peg
   MetaNetX MNXR3953

11. 2-octaprenyl-6-methoxyphenol hydroxylase, EC 1.14.13.-
   2-Octaprenyl-6-methoxyphenol + O2 -> 2-Octaprenyl-6-methoxy-1,4-benzoquinone + H2O  (cytosol)
   Genes: 1005517.3.4212.peg
   MetaNetX MNXR80794

12. 2-octaprenyl-6-methoxyphenol hydroxylase (anaerobic), EC 1.14.13.-
   2-Octaprenyl-6-methoxyphenol + 2 ATP + 3 H2O + NAD+ -> 2-Octaprenyl-6-methoxy-1,4-benzoquinol + 2 ADP + 3 H+ + NADH + 2 phosphate  (cytosol)

13. 2-Octaprenyl-6-methoxy-benzoquinol methylase, EC 2.1.1.201
   2-Octaprenyl-6-methoxy-1,4-benzoquinol + S-Adenosyl-L-methionine -> 2-Octaprenyl-3-methyl-6-methoxy- 1,4-benzoquinol + S-Adenosyl-L-homocysteine + H+  (cytosol)
   MetaNetX MNXR69584

14. 2-Octaprenyl-3-methyl-6-methoxy-1,4-benzoquinol hydroxylase (anaerobic), EC 1.14.13.-
   2-Octaprenyl-3-methyl-6-methoxy- 1,4-benzoquinol + 2 ATP + 3 H2O + NAD+ -> 2-Octaprenyl-3-methyl-5-hydroxy-6-methoxy-1,4-benzoquinol + 2 ADP + 3 H+ + NADH + 2 phosphate  (cytosol)
   MetaNetX MNXR69587

15. Chorismate pyruvate lyase, EC 4.1.3.40
   chorismate -> 4-hydroxybenzoate + Pyruvate  (cytosol)
   Genes: 1005517.3.5393_1.peg
   MetaNetX MNXR1161

16. Hydroxybenzoate octaprenyltransferase, EC 2.5.1.39
   4-hydroxybenzoate + all-trans-Octaprenyl diphosphate -> 3-Octaprenyl-4-hydroxybenzoate + Diphosphate  (cytosol)
   Genes: 1005517.3.5394_4.peg
   MetaNetX MNXR55621

17. Octaprenyl-hydroxybenzoate decarboxylase, EC 4.1.1.-
   3-Octaprenyl-4-hydroxybenzoate + H+ -> 2-Octaprenylphenol + CO2  (cytosol)
   Genes: 1005517.3.36_6.peg
   MetaNetX MNXR3978

18. 2-Octaprenylphenol hydroxylase (anaerobic)
   2-Octaprenylphenol + 2 ATP + 3 H2O + NAD+ -> 2-Octaprenyl-6-hydroxyphenol + 2 ADP + 3 H+ + NADH + 2 phosphate  (cytosol)
   MetaNetX MNXR3981

19. 2 succinyl 6 hydroxy 2 4 cyclohexadiene 1 carboxylate synthase, EC 4.2.99.20, 2.2.1.9
   2-Oxoglutarate + H+ + Isochorismate <-> 2-Succinyl-6-hydroxy-2,4-cyclohexadiene-1-carboxylate + CO2 + Pyruvate  (cytosol)
   MetaNetX MNXR27537

20. O-succinylbenzoate-CoA synthase, EC 4.2.1.-
   2-Succinyl-6-hydroxy-2,4-cyclohexadiene-1-carboxylate -> H2O + o-Succinylbenzoate  (cytosol)
   Genes: 1005517.3.3425.peg
   MetaNetX MNXR4945

21. o-succinylbenzoate-CoA ligase, EC 6.2.1.26
   ATP + CoA + o-Succinylbenzoate -> AMP + Diphosphate + O-Succinylbenzoyl-CoA  (cytosol)
   Genes: 1005517.3.3424.peg
   MetaNetX MNXR4944

22. 1,4-dihydroxy-2-naphthoyl-CoA synthase
   H+ + O-Succinylbenzoyl-CoA -> 1,4-Dihydroxy-2-naphthoyl-CoA + H2O  (cytosol)
   Genes: ECTW10246_RS09400

23. 1,4-dihydroxy-2-naphthoyl-CoA hydrolase
   1,4-Dihydroxy-2-naphthoyl-CoA + H2O -> CoA + 1,4-Dihydroxy-2-naphthoate + H+  (cytosol)
   Genes: 1005517.3.2733.peg

24. naphthoate synthase, EC 4.1.3.36
   O-Succinylbenzoyl-CoA -> CoA + 1,4-Dihydroxy-2-naphthoate  (cytosol)
   Genes: 1005517.3.3426.peg
   MetaNetX MNXR3857

25. isochorismate synthase, EC 5.4.99.6
   chorismate <-> Isochorismate  (cytosol)
   Genes: 1005517.3.2270.peg or 1005517.3.3429.peg
   MetaNetX MNXR3070

26. 2-succinyl-5-enolpyruvyl-6-hydroxy-3-cyclohexene-1-carboxylic-acid synthase, EC 2.2.1.9
   2-Oxoglutarate + H+ + Isochorismate -> 2-Succinyl-5-enolpyruvyl-6-hydroxy-3-cyclohexene-1-carboxylate + CO2  (cytosol)
   Genes: 1005517.3.3428.peg
   MetaNetX MNXR57284

27. 2-succinyl-6-hydroxy-2,4-cyclohexadiene-1-carboxylate synthase, EC 4.2.99.20
   2-Succinyl-5-enolpyruvyl-6-hydroxy-3-cyclohexene-1-carboxylate -> 2-Succinyl-6-hydroxy-2,4-cyclohexadiene-1-carboxylate + Pyruvate  (cytosol)
   Genes: 1005517.3.3427.peg
   MetaNetX MNXR57288

Genes: 1005517.3.2346_16.peg, 1005517.3.4212.peg, 1005517.3.44.peg, 1005517.3.5393_1.peg, 1005517.3.5314.peg, ECTW10246_RS09400, 1005517.3.3392_11.peg, 1005517.3.5394_4.peg, 1005517.3.2270.peg, 1005517.3.3429.peg, 1005517.3.2733.peg, 1005517.3.3426.peg, 1005517.3.36_6.peg, 1005517.3.3428.peg, 1005517.3.3427.peg, 1005517.3.3424.peg, 1005517.3.3425.peg

Subsystem: Ubiquinone and other terpenoid-quinone biosynthesis